One subsystem of 1496.1556.PATRIC.KEGGprot.bhi (csbl/cdifficile_diet_interactions), a genome-scale metabolic model of an organism or community that the file does not name: 16 reactions and 33 genes.
The model file names no subsystems; reactions are grouped by the subsystem or pathway that their identifiers have in BiGG, VMH, KEGG or MetaCyc, so a group may be only a fragment of its pathway.
The model names genes by KEGG entries, such as pdc:CDIF630_01005. These are probably homologs, not this organism's own genes.

reaction | equation | compartment | EC | gene rule | PMID
1,4-alpha-D-Glucan:orthophosphate alpha-D-glucosyltransferase | Glucose-1-phosphate + Amylose <-> Starch + Phosphate | cytosol | 2.4.1.1 | pdc:CDIF630_01005 or theu:HPC62_18380 | -
R06212 | Sucrose + Protein N-pros-phosphohistidine <-> 6-Phosphosucrose + Protein histidine | cytosol | 2.7.1.69 | arf:AR1Y2_1023 or ljh:LJP_1694c or cdf:CD630_04690 or wjo:FOL01_1160 or rum:CK1_30570 | -
Beta-Fructofuranosidase | H2O + 6-Phosphosucrose <-> D-glucose-6-phosphate + D-Fructose | cytosol | 3.2.1.26 | bcoh:BC6307_05690 | -
Protein-N(pai)-phosphohistidine:sugar N(pai)-phosphotransferase | Maltose + Protein N-pros-phosphohistidine <-> maltose-6-phosphate + Protein histidine | cytosol | 2.7.1.69 | cdf:CD630_30610 or cdf:CD630_30270 or cdf:CD630_30300 or pdc:CDIF630_03341 or cdf:CD630_25100 or cdf:CD630_31030 or cdc:CD196_2357 | -
Maltose-6'-phosphate 6-phosphoglucohydrolase | H2O + maltose-6-phosphate <-> ALPHA-D-GLUCOSE + 6-O-phosphonato-alpha-D-glucopyranose | cytosol | 3.2.1.122 | cdf:CD630_25090 or cdf:CD630_30600 or cdf:CD630_08640 or elp:P12B_c3817 | -
Alpha,Alpha-Trehalose-6-Phosphate Phosphoglucohydrolase | Trehalose 6-phosphate + H2O <-> ALPHA-D-GLUCOSE + 6-O-phosphonato-alpha-D-glucopyranose | cytosol | 3.2.1.122 | cdf:CD630_25090 or cdf:CD630_30600 or cdf:CD630_30910 or cdf:CD630_08640 or elp:P12B_c3817 | -
maltose glucohydrolase | H2O + Maltose <-> 2 ALPHA-D-GLUCOSE | cytosol | 3.2.1.20 | bif:N288_07385 or cdf:CD630_04680 | -
R06088 | H2O + Sucrose <-> FRUCTOSE + ALPHA-D-GLUCOSE | cytosol | 3.2.1.20, 3.2.1.26, 3.2.1.48 | bif:N288_07385 or bcoh:BC6307_05690 or cdf:CD630_04680 | -
Alpha,Alpha-Trehalose:Orthophosphate Beta-D-Glucosyltransferase | beta-D-Glucose 1-phosphate + ALPHA-D-GLUCOSE -> Phosphate + TRHL | cytosol | 2.4.1.64 | cdf:CD630_31290 | -
rxn11965 | TRHL + Protein N-pros-phosphohistidine <-> Trehalose 6-phosphate + Protein histidine | cytosol | 2.7.1.69 | cdf:CD630_30270 or pdc:CDIF630_03341 or cdf:CD630_31030 or cpas:Clopa_0496 or cdc:CD196_2357 | -
Maltose:phosphate 1-beta-D-glucosyltransferase | beta-D-Glucose 1-phosphate + ALPHA-D-GLUCOSE -> Phosphate + Maltose | cytosol | 2.4.1.8 | cdf:CD630_21880 | -
Hexokinase | ATP + FRUCTOSE <-> ADP + H+ + 6-O-phosphonato-beta-D-fructofuranose | cytosol | 2.7.1.1, 2.7.1.4 | cdf:CD630_18060 | -
beta-D-Glucose 1-phosphate 1,6-phosphomutase | beta-D-Glucose 1-phosphate <-> beta-D-Glucose 6-phosphate | cytosol | 5.4.2.6 | cdc:CD196_2925 or cbe:Cbei_1772 or cdf:CD630_21890 | -
D-Glucoside glucohydrolase | D-Glucoside + H2O <-> ROH + D-Glucose | cytosol | 3.2.1.21 | noa:BKM31_32915 or now:GBF35_11770 | -
Cellobiose Glucohydrolase | CELB + H2O <-> 2 beta-D-Glucose | cytosol | 3.2.1.21 | noa:BKM31_32915 or now:GBF35_11770 | -
Adenosine Diphosphate Glucose Pyrophosphorylase | ATP + Glucose-1-phosphate -> ADPglucose + PPi | cytosol | 2.7.7.27 | cdf:CD630_08830 or cdf:CD630_08820 | -

Subsystem: Starch and sucrose metabolism